A KEGG organism pathway
Organism: Chlamydia psittaci RD1 (Prokaryotes > Bacteria > Chlamydiota > Chlamydia)
Genes are placed on KEGG's reference pathway by orthology. The organism may not use every step.

[Reactions]
Nicotinate D-ribonucleotide => Nicotinate D-ribonucleoside. Nicotinate D-ribonucleotide + H2O <=> Nicotinate D-ribonucleoside + Orthophosphate (R03346, EC 3.1.3.5). Catalysed by 5'/3'-nucleotidase: Cpsi_5121.
Nicotinamide D-ribonucleotide => Nicotinamide-beta-riboside. Nicotinamide D-ribonucleotide + H2O <=> Nicotinamide-beta-riboside + Orthophosphate (R02323, EC 3.1.3.5). Catalysed by 5'/3'-nucleotidase: Cpsi_5121.

This pathway is Nicotinate and nicotinamide metabolism - Chlamydia psittaci RD1.
KEGG pathway chr00760
Class: Metabolism > Metabolism of cofactors and vitamins
